One subsystem of ModelinRefCondition_hgbam_c (bgoli/cbmpy-dev), a genome-scale metabolic model of an organism or community that the file does not name: 17 reactions.
The model file names no subsystems; reactions are grouped by the subsystem or pathway that their identifiers have in BiGG, VMH, KEGG or MetaCyc, so a group may be only a fragment of its pathway.

1. CTP synthase (glutamine), EC 6.3.4.2
   ATP + H2O + L-Glutamine + UTP -> ADP + 2 H+ + Phosphate + L-Glutamate + CTP  (cytosol)

2. aspartate carbamoyltransferase, EC 2.1.3.2
   L-Aspartate + Carbamoyl phosphate -> H+ + Phosphate + N-Carbamoyl-L-aspartate  (cytosol)

3. dihydroorotase, EC 3.5.2.3
   H2O + (S)-Dihydroorotate <-> H+ + N-Carbamoyl-L-aspartate  (cytosol)

4. adenylosuccinate lyase, EC 4.3.2.2
   (S)-2-[5-Amino-1-(5-phospho-D-ribosyl)imidazole-4-carboxamido]succinate <-> 5-Amino-1-(5-Phospho-D-ribosyl)imidazole-4-carboxamide + Fumarate  (cytosol)

5. phosphoribosylaminoimidazolecarboxamide formyltransferase, EC 2.1.2.3
   5-Amino-1-(5-Phospho-D-ribosyl)imidazole-4-carboxamide + 10-Formyltetrahydrofolate <-> 5-Formamido-1-(5-phospho-D-ribosyl)imidazole-4-carboxamide + 5,6,7,8-Tetrahydrofolate  (cytosol)

6. IMP cyclohydrolase, EC 2.1.2.3, 3.5.4.10
   H2O + IMP <-> 5-Formamido-1-(5-phospho-D-ribosyl)imidazole-4-carboxamide  (cytosol)

7. phosphoribosylglycinamide formyltransferase, EC 2.1.2.2
   10-Formyltetrahydrofolate + N1-(5-Phospho-D-ribosyl)glycinamide <-> H+ + 5,6,7,8-Tetrahydrofolate + N2-Formyl-N1-(5-phospho-D-ribosyl)glycinamide  (cytosol)

8. phosphoribosylformylglycinamidine synthase, EC 6.3.5.3
   ATP + H2O + L-Glutamine + N2-Formyl-N1-(5-phospho-D-ribosyl)glycinamide -> ADP + H+ + Phosphate + L-Glutamate + 2-(Formamido)-N1-(5-phospho-D-ribosyl)acetamidine  (cytosol)

9. phosphoribosylaminoimidazole synthase, EC 6.3.3.1
   ATP + 2-(Formamido)-N1-(5-phospho-D-ribosyl)acetamidine -> ADP + 2 H+ + Phosphate + 5-amino-1-(5-phospho-D-ribosyl)imidazole  (cytosol)

10. adenylsuccinate lyase, EC 4.3.2.2
   N6-(1,2-Dicarboxyethyl)-AMP <-> AMP + Fumarate  (cytosol)

11. IMP dehydrogenase, EC 1.1.1.205
   NAD+ + H2O + IMP -> H+ + NADH + Xanthosine 5'-phosphate  (cytosol)

12. GMP synthase, EC 6.3.5.2
   ATP + Ammonium + Xanthosine 5'-phosphate -> 2 H+ + Diphosphate + AMP + GMP  (cytosol)

13. GMP synthase, EC 6.3.5.2
   ATP + H2O + L-Glutamine + Xanthosine 5'-phosphate -> 2 H+ + Diphosphate + L-Glutamate + AMP + GMP  (cytosol)

14. adenylosuccinate synthase, EC 6.3.4.4
   GTP + L-Aspartate + IMP -> 2 H+ + Phosphate + N6-(1,2-Dicarboxyethyl)-AMP + GDP  (cytosol)

15. orotidine-5'-phosphate decarboxylase, EC 4.1.1.23
   H+ + Orotidine 5'-phosphate -> CO2 + UMP  (cytosol)

16. orotate phosphoribosyltransferase, EC 2.4.2.10
   Diphosphate + Orotidine 5'-phosphate <-> 5-Phospho-alpha-D-ribose 1-diphosphate + Orotate  (cytosol)

17. glutamine phosphoribosyldiphosphate amidotransferase, EC 2.4.2.14
   H2O + L-Glutamine + 5-Phospho-alpha-D-ribose 1-diphosphate -> Diphosphate + L-Glutamate + 5-Phospho-beta-D-ribosylamine  (cytosol)

Subsystem: Purine and Pyrimidine Biosynthesis